Andres (Talon-Jost/SynCom): glucosinolate biosynthesis from pentahomomethionine
Organism: an organism or community that the file does not name
7 reactions and 5 genes.

reaction | equation | compartment | EC | gene rule | PMID
L-Cysteine hydrogen-sulfide-lyase (deaminating; pyruvate-forming) | H2O + L-Cysteine => H+ + Pyruvate + NH3 + H2S | cytosol | 4.4.1.13, 4.4.1.6, 4.4.1.8 | gnl_DSMZ_unitig_0_quiver_consensus_2224877_2225908 or gnl_DSMZ_unitig_0_quiver_consensus_4082513_4083709 or gnl_DSMZ_unitig_0_quiver_consensus_586561_585299 | -
L-Cystine L-Cysteine-lyase (deaminating) | H2O + L-Cystine <=> Pyruvate + NH3 + Thiocysteine | cytosol | 4.4.1.13, 4.4.1.6, 4.4.1.8 | gnl_DSMZ_unitig_0_quiver_consensus_2224877_2225908 or gnl_DSMZ_unitig_0_quiver_consensus_4082513_4083709 or gnl_DSMZ_unitig_0_quiver_consensus_586561_585299 | -
Cystathionine L-homocysteine-lyase (deaminating) | H2O + Cystathionine => Pyruvate + NH3 + Homocysteine | cytosol | 4.4.1.13, 4.4.1.6, 4.4.1.8 | gnl_DSMZ_unitig_0_quiver_consensus_2224730_2225908 or gnl_DSMZ_unitig_0_quiver_consensus_4082513_4083709 or gnl_DSMZ_unitig_0_quiver_consensus_586552_585299 | -
Selenocystathionine L-homocysteine-lyase (deaminating) | H2O + Selenocystathionine => Pyruvate + NH3 + Selenohomocysteine | cytosol | 4.4.1.13, 4.4.1.6, 4.4.1.8 | gnl_DSMZ_unitig_0_quiver_consensus_2224730_2225908 or gnl_DSMZ_unitig_0_quiver_consensus_4082513_4083709 or gnl_DSMZ_unitig_0_quiver_consensus_586552_585299 | -
S-Alkyl-L-cysteine alkylthiol-lyase (deaminating) | H2O + H+ + S-Alkyl-L-cysteine => Pyruvate + NH3 + Alkyl thiol | cytosol | 4.4.1.13, 4.4.1.6, 4.4.1.8 | gnl_DSMZ_unitig_0_quiver_consensus_2224730_2225908 or gnl_DSMZ_unitig_0_quiver_consensus_4082513_4083709 or gnl_DSMZ_unitig_0_quiver_consensus_586552_585299 | -
RS-CH2-CH(NH3+)COO- thiol-lyase (deaminating) | H2O + H+ + S-Aryl-L-cysteine => Pyruvate + NH3 + RSH | cytosol | 4.4.1.13, 4.4.1.6, 4.4.1.8 | gnl_DSMZ_unitig_0_quiver_consensus_2224730_2225908 or gnl_DSMZ_unitig_0_quiver_consensus_4082513_4083709 or gnl_DSMZ_unitig_0_quiver_consensus_586552_585299 | -
L-cystathionine L-homocysteine-lyase (deaminating; pyruvate-forming) | H2O + (2R)-2-azaniumyl-4-{[(2R)-2-azaniumyl-2-carboxylatoethyl]sulfanyl}butanoate => Pyruvate + NH3 + Homocysteine | cytosol | 4.4.1.13, 4.4.1.6, 4.4.1.8 | gnl_DSMZ_unitig_0_quiver_consensus_2224730_2225908 or gnl_DSMZ_unitig_0_quiver_consensus_4082513_4083709 or gnl_DSMZ_unitig_0_quiver_consensus_586552_585299 | -